alpha_day_RS_DM (Subasree514/Flux_Simulations): aerobic respiration I (cytochrome c)
Organism: an organism or community that the file does not name
4 reactions.

reaction | equation | compartment | EC | gene rule | PMID
1_PERIOD_10_PERIOD_2_PERIOD_2_RXN_mc: 1.10.2.2-RXN:Ubiquinol--cytochrome c reductase | 2 Cytochromes C Oxidized [mitochondrion innermembrane interacting with inter membrane space] + 2 H+ [mitochondrion] + UBIQUINOL [mitochondrion innermembrane interacting with inter membrane space] => 2 Cytochromes C Reduced [mitochondrion innermembrane interacting with inter membrane space] + 4 H+ [cytoplasm] + UBIQUINONE [mitochondrion innermembrane interacting with inter membrane space] | several | 1.10.2.2 | - | -
CYTOCHROME_C_OXIDASE_RXN_mc: CYTOCHROME-C-OXIDASE-RXN:Cytochrome-c oxidase | 4 Cytochromes C Reduced [mitochondrion innermembrane interacting with inter membrane space] + OXYGEN-MOLECULE [mitochondrion] + 8 H+ [mitochondrion] => 4 Cytochromes C Oxidized [mitochondrion innermembrane interacting with inter membrane space] + 4 H+ [cytoplasm] + 2 H2O [mitochondrion] | several | 1.9.3.1 | - | -
1_PERIOD_10_PERIOD_2_PERIOD_2_RXN_mi: 1.10.2.2-RXN:Ubiquinol--cytochrome c reductase | 2 Cytochromes C Oxidized [mitochondrion innermembrane interacting with cristal space] + 2 H+ [mitochondrion] + UBIQUINOL [mitochondrion innermembrane interacting with cristal space] => 2 Cytochromes C Reduced [mitochondrion innermembrane interacting with cristal space] + 4 H+ [mitochondrial intermembrane space] + UBIQUINONE [mitochondrion innermembrane interacting with cristal space] | several | 1.10.2.2 | - | -
CYTOCHROME_C_OXIDASE_RXN_mi: CYTOCHROME-C-OXIDASE-RXN:Cytochrome-c oxidase | 4 Cytochromes C Reduced [mitochondrion innermembrane interacting with cristal space] + OXYGEN-MOLECULE [mitochondrion] + 8 H+ [mitochondrion] => 4 Cytochromes C Oxidized [mitochondrion innermembrane interacting with cristal space] + 4 H+ [mitochondrial intermembrane space] + 2 H2O [mitochondrion] | several | 1.9.3.1 | - | -